Glycerophospholipid metabolism in an organism or community that the file does not name
Subsystem of 1496.5705.PATRIC.KEGGprot.bhi (csbl/cdifficile_diet_interactions), a genome-scale metabolic model of an organism or community that the file does not name. It holds 12 reactions and 19 genes.
The model file names no subsystems; reactions are grouped by the subsystem or pathway that their identifiers have in BiGG, VMH, KEGG or MetaCyc, so a group may be only a fragment of its pathway.
The model names genes by KEGG entries, such as pto:PTO0182. These are probably homologs, not this organism's own genes.

- sn-3-O-(Geranylgeranyl)glycerol 1-phosphate + Geranylgeranyl diphosphate -> 2,3-Bis-O-(geranylgeranyl)glycerol 1-phosphate + PPi + H+ in the cytosol. Geranylgeranyl Diphosphate:Sn-3-O-(Geranylgeranyl)Glycerol 1-Phosphate Geranylgeranyltransferase (EC 2.5.1.42), encoded by pto:PTO0182.
- Glycerophosphoethanolamine + H2O -> H+ + Glycerol-3-phosphate + Aminoethanol in the cytosol. Glycerophosphodiester phosphodiesterase (Glycerophosphoethanolamine) (EC 3.1.4.2, 3.1.4.46), encoded by cdc:CD196_1271 or bcf:bcf_13095 or cdf:CD630_16660 or mana:MAMMFC1_04217.
- NAD + Glycerol-3-phosphate <-> NADH + H+ + Glycerone-phosphate in the cytosol. 1.1.1.8-RXN (EC 1.1.1.94), encoded by pdc:CDIF630_02884.
- NADP + Glycerol-3-phosphate <-> NADPH + H+ + Glycerone-phosphate in the cytosol. Glycerol-3-Phosphate Dehydrogenase (Nad(P)+)-(Nadp) (EC 1.1.1.94), encoded by pdc:CDIF630_02884.
- Glycerol-3-phosphate + CDP-diacylglycerol <-> CMP + H+ + Phosphatidylglycerophosphate in the cytosol. CDPdiacylglycerol:sn-glycerol-3-phosphate 3-phosphatidyltransferase (EC 2.7.8.5), encoded by cdf:CD630_13270.
- Phosphatidylglycerophosphate + H2O <-> Phosphate + Phosphatidylglycerol in the cytosol. Phosphatidylglycerophosphate phosphohydrolase (EC 3.1.3.27), encoded by pib:BBD41_25135.
- 2 Phosphatidylglycerol <-> Glycerol + Cardiolipin in the cytosol. cardiolipin synthase (EC 2.7.8.-), encoded by xph:XppCFBP6546_13635 or cdf:CD630_34040 or anr:Ana3638_18280 or cdc:CD196_0205 or caba:SBC2_45820.
- CTP + Glycerol-3-phosphate <-> PPi + CDPglycerol in the cytosol. CTP:sn-glycerol-3-phosphate cytidylyltransferase (EC 2.7.7.39), no gene assigned.
- Aminoethanol -> NH3 + Acetaldehyde in the cytosol. Ethanolamine Ammonia-Lyase (Acetaldehyde-Forming) (EC 4.3.1.7), encoded by cdf:CD630_19130 or cdc:CD196_1787 or cdf:CD630_19140.
- Glycerophosphocholine + H2O -> Choline + H+ + Glycerol-3-phosphate in the cytosol. Sn-Glycero-3-Phosphocholine Glycerophosphohydrolase (EC 3.1.4.2, 3.1.4.46), encoded by cdc:CD196_1271 or bcf:bcf_13095 or cdf:CD630_16660 or mana:MAMMFC1_04217.
- CTP + 1,2-diacyl-sn-glycerol 3-phosphate <-> CDP-diacylglycerol + PPi in the cytosol. CTP:phosphatidate cytidyltransferase (EC 2.7.7.41), encoded by cdf:CD630_21350.
- ps_BS + H+ <-> Phosphatidylethanolamine + CO2 in the cytosol. Phsophatidyl-L-serine carboxy-lyase (EC 4.1.1.65), encoded by lbl:LBL_1850 or lbj:LBJ_1632.

Genes: xph:XppCFBP6546_13635, cdf:CD630_34040, anr:Ana3638_18280, cdc:CD196_0205, caba:SBC2_45820, pto:PTO0182, cdf:CD630_19130, cdc:CD196_1787, cdf:CD630_19140, cdc:CD196_1271, bcf:bcf_13095, cdf:CD630_16660, mana:MAMMFC1_04217, cdf:CD630_21350, pdc:CDIF630_02884, pib:BBD41_25135, lbl:LBL_1850, lbj:LBJ_1632, cdf:CD630_13270